Pathway: Valine, leucine and isoleucine degradation - Chlamydia trachomatis RC-J/966
KEGG pathway ctmj00280
Organism: Chlamydia trachomatis RC-J/966 (Prokaryotes > Bacteria > Chlamydiota > Chlamydia)
Derived from the reference map by orthology, which does not show that the pathway is active here.
Class: Metabolism > Amino acid metabolism

[Reactions]
4-Methyl-2-oxopentanoate + Thiamin diphosphate => 3-Methyl-1-hydroxybutyl-ThPP. 4-Methyl-2-oxopentanoate + Thiamin diphosphate <=> 3-Methyl-1-hydroxybutyl-ThPP + CO2 (R07601, EC 1.2.4.4). Catalysed by 2-oxoisovalerate dehydrogenase E1 component: CTRC966_01765.
3-Methyl-1-hydroxybutyl-ThPP + Enzyme N6-(lipoyl)lysine <=> [Dihydrolipoyllysine-residue (2-methylpropanoyl)transferase] S-(3-methylbutanoyl)dihydrolipoyllysine + Thiamin diphosphate (R07602, EC 1.2.4.4). Catalysed by 2-oxoisovalerate dehydrogenase E1 component: CTRC966_01765.
Enzyme N6-(dihydrolipoyl)lysine => Enzyme N6-(lipoyl)lysine. Enzyme N6-(dihydrolipoyl)lysine + NAD+ <=> Enzyme N6-(lipoyl)lysine + NADH + H+ (R07618, EC 1.8.1.4). Catalysed by dihydrolipoyl dehydrogenase: CTRC966_02930.
L-Leucine <=> 4-Methyl-2-oxopentanoate. L-Leucine + H2O + NAD+ <=> 4-Methyl-2-oxopentanoate + Ammonia + NADH + H+ (R01088, EC 1.4.1.9). Catalysed by leucine dehydrogenase: CTRC966_04105.
3-Methyl-2-oxobutanoic acid + Thiamin diphosphate => 2-Methyl-1-hydroxypropyl-ThPP. 3-Methyl-2-oxobutanoic acid + Thiamin diphosphate <=> 2-Methyl-1-hydroxypropyl-ThPP + CO2 (R07599, EC 1.2.4.4). Catalysed by 2-oxoisovalerate dehydrogenase E1 component: CTRC966_01765.
2-Methyl-1-hydroxypropyl-ThPP + Enzyme N6-(lipoyl)lysine <=> [Dihydrolipoyllysine-residue (2-methylpropanoyl)transferase] S-(2-methylpropanoyl)dihydrolipoyllysine + Thiamin diphosphate (R07600, EC 1.2.4.4). Catalysed by 2-oxoisovalerate dehydrogenase E1 component: CTRC966_01765.
(S)-3-Methyl-2-oxopentanoic acid + Thiamin diphosphate => 2-Methyl-1-hydroxybutyl-ThPP. (S)-3-Methyl-2-oxopentanoic acid + Thiamin diphosphate <=> 2-Methyl-1-hydroxybutyl-ThPP + CO2 (R07603, EC 1.2.4.4). Catalysed by 2-oxoisovalerate dehydrogenase E1 component: CTRC966_01765.
Enzyme N6-(lipoyl)lysine + 2-Methyl-1-hydroxybutyl-ThPP => [Dihydrolipoyllysine-residue (2-methylpropanoyl)transferase] S-(2-methylbutanoyl)dihydrolipoyllysine + Thiamin diphosphate. 2-Methyl-1-hydroxybutyl-ThPP + Enzyme N6-(lipoyl)lysine <=> [Dihydrolipoyllysine-residue (2-methylpropanoyl)transferase] S-(2-methylbutanoyl)dihydrolipoyllysine + Thiamin diphosphate (R07604, EC 1.2.4.4). Catalysed by 2-oxoisovalerate dehydrogenase E1 component: CTRC966_01765.
L-Valine <=> 3-Methyl-2-oxobutanoic acid. L-Valine + H2O + NAD+ <=> 3-Methyl-2-oxobutanoic acid + Ammonia + NADH + H+ (R01434, EC 1.4.1.9). Catalysed by leucine dehydrogenase: CTRC966_04105.
